1354.501 (emmamglass/ProbioticsAndWomensHealth): Purine metabolism
Organism: Enterococcus hirae
82 reactions and 80 genes.
The model file names no subsystems; reactions are grouped by the subsystem or pathway that their identifiers have in BiGG, VMH, KEGG or MetaCyc, so a group may be only a fragment of its pathway.
The model names genes by KEGG entries, such as ehr:EHR_02380. These are probably homologs, not this organism's own genes.

reaction | equation | compartment | EC | gene rule | PMID
rxn30429_c: 2'-Deoxyguanosine 5'-diphosphate:oxidized-thioredoxin | GDP + trdrd <-> dGDP + H2O + trdox | cytosol | 1.17.4.1 | ehr:EHR_02380 or ehr:EHR_12480 or faa:HMPREF0389_01621 or ehr:EHR_02385 or jpo:G7058_09485 | -
rxn33383_c: Dgdp Phosphotransferase | ATP + dGDP <-> ADP + dGTP | cytosol | 2.7.4.6 | ehr:EHR_01450 | -
rxn32974_c: 2'-Deoxyguanosine 5'-triphosphate diphosphohydrolase | dGTP + H2O -> dGMP + PPi + 2 H+ | cytosol | 3.6.1.-, 3.6.1.19 | ntr:B0W44_04475 or gct:GC56T3_0826 | -
rxn32378_c: 2'-Deoxyguanosine 5'-monophosphate phosphohydrolase | H2O + dGMP -> Deoxyguanosine + Phosphate | cytosol | 3.1.3.5 | cth:Cthe_2359 or pof:GS400_16015 or pbd:PBOR_07540 | -
rxn01352_c: dGTP triphosphohydrolase | H2O + dGTP <-> Deoxyguanosine + H+ + Triphosphate | cytosol | 3.1.5.1 | van:VAA_03144 | -
rxn32939_c: Dgmp Phosphotransferase | ATP + H+ + dGMP <-> ADP + dGDP | cytosol | 2.7.4.12, 2.7.4.8 | ehr:EHR_11785 or ehr:EHR_05660 | -
rxn35430_c: dATP:pyruvate O2-phosphotransferase | Phosphoenolpyruvate + H+ + dGDP <-> Pyruvate + dGTP | cytosol | 2.7.1.40 | edu:LIU_05950 | -
rxn35442_c: GTP:pyruvate 2-O-phosphotransferase | GDP + Phosphoenolpyruvate + H+ <-> Pyruvate + GTP | cytosol | 2.7.1.40 | edu:LIU_05950 | -
rxn35439_c: dATP:pyruvate 2-O-phosphotransferase | Phosphoenolpyruvate + H+ + dADP <-> Pyruvate + dATP | cytosol | 2.7.1.40 | edu:LIU_05950 | -
rxn31847_c: Dadp Phosphotransferase | ATP + dADP <-> ADP + dATP | cytosol | 2.7.4.6 | ehr:EHR_01450 | -
rxn30428_c: 2'-Deoxyadenosine 5'-diphosphate:oxidized-thioredoxin | ADP + trdrd <-> dADP + H2O + trdox | cytosol | 1.17.4.1 | ehr:EHR_02380 or ehr:EHR_12480 or faa:HMPREF0389_01621 or ehr:EHR_02385 or jpo:G7058_09485 | -
rxn32473_c: Atp:Damp Phosphotransferase | dAMP + ATP + H+ <-> ADP + dADP | cytosol | 2.7.4.11, 2.7.4.3 | ehr:EHR_04455 | -
rxn33193_c: Gtp Diphosphokinase | GTP + ATP <-> AMP + Guanosine 5'-triphosphate,3'-diphosphate + 2 H+ | cytosol | 2.7.6.5 | ehr:EHR_02930 or ehr:EHR_06735 | -
rxn33412_c: Guanosine-5'-Triphosphate,3'-Diphosphate Pyrophosphatase | H2O + Guanosine 5'-triphosphate,3'-diphosphate -> Guanosine 3',5'-bis(diphosphate) + Phosphate + H+ | cytosol | 3.6.1.11, 3.6.1.40 | tav:G4V39_10830 | -
rxn33062_c: Guanosine-3',5'-bis(diphosphate) 3'-pyrophosphohydrolase | H2O + Guanosine 3',5'-bis(diphosphate) -> PPi + GDP | cytosol | 3.1.7.2 | ehr:EHR_06735 | -
rxn33490_c: Sulfate Adenylyltransferase | APS + PPi -> Sulfate + ATP | cytosol | 2.7.7.4 | fer:FNB15_04195 or rpe:RPE_1761 or gak:X907_0578 or ard:AXF14_08525 or nmv:NITMOv2_0338 or aot:AcetOri_orf00361 or pmob:HG718_01310 | -
rxn27688_c: Adenylylsulfate Kinase | ATP + APS <-> 3-phosphoadenylylsulfate + ADP + H+ | cytosol | 2.7.1.25 | fer:FNB15_04195 or rpe:RPE_1761 or gak:X907_0578 or nmv:NITMOv2_0338 or aot:AcetOri_orf00361 or pmob:HG718_01310 | -
rxn01962_c: XTP pyrophosphohydrolase | XTP + H2O -> XMP + PPi + 2 H+ | cytosol | 3.6.1.-, 3.6.1.19, 3.6.1.66 | ntr:B0W44_04475 or gct:GC56T3_0826 | -
rxn27944_c: IMP dehydrogenase | H2O + NAD + IMP <-> NADH + H+ + XMP | cytosol | 1.1.1.205 | mla:Mlab_1382 or ton:TON_1884 or ehr:EHR_04990 | -
rxn27919_c: Gmp Synthetase | ATP + NH3 + XMP -> PPi + AMP + 3 H+ + GMP | cytosol | 6.3.4.1, 6.3.5.2 | ehr:EHR_04745 or lsz:JCM16776_0247 | -
rxn30908_c: 5'-AMP nucleotidase | H2O + GMP <-> Guanosine + Phosphate | cytosol | 3.1.3.5 | pof:GS400_16015 or pbd:PBOR_07540 | -
rxn15229_c: Guanosine ribohydrolase | H2O + Guanosine <-> Guanine + beta-D-Ribofuranose | cytosol | 3.2.2.1 | ehr:EHR_08435 | -
rxn01446_c: Deoxyguanosine:orthophosphate ribosyltransferase | Guanine + deoxyribose-1-phosphate -> Phosphate + Deoxyguanosine | cytosol | 2.4.2.1, 2.4.2.4 | ehr:EHR_04660 or ehr:EHR_04665 | -
rxn30189_c: Purine Nucleoside Phosphorylase | Guanine + Ribose 1-phosphate -> Phosphate + Guanosine | cytosol | 2.4.2.1, 2.4.2.15 | ehr:EHR_04660 or ehr:EHR_04665 | -
rxn32386_c: Diphosphate 5-Phospho-Alpha-D-Ribosyltransferase | PRPP + Guanine -> PPi + H+ + GMP | cytosol | 2.4.2.22, 2.4.2.7, 2.4.2.8 | cdf:CD630_23300 or ehr:EHR_12990 or emu:EMQU_1271 or syf:Synpcc7942_2454 or ehr:EHR_05800 | -
rxn32176_c: Guanylate Kinase | ATP + H+ + GMP <-> ADP + GDP | cytosol | 2.7.4.8 | ehr:EHR_11785 or ehr:EHR_05660 | -
rxn00837_c: Inosine-5'-Phosphate:Nadp+ Oxidoreductase (Aminating) | NADPH + 2 H+ + GMP -> NADP + NH3 + IMP | cytosol | 1.6.6.8, 1.7.1.7 | ehr:EHR_12875 | -
rxn30907_c: 5'-AMP nucleotidase | H2O + IMP <-> Inosine + Phosphate | cytosol | 3.1.3.5, 3.1.3.99 | pof:GS400_16015 or pbd:PBOR_07540 | -
rxn37600_c: Inosinase | H2O + Inosine <-> HYXN + beta-D-Ribofuranose | cytosol | 3.2.2.1, 3.2.2.2 | ehr:EHR_08435 | -
rxn01358_c: Inosine:Phosphate Alpha-D-Ribosyltransferase | HYXN + Ribose 1-phosphate -> Phosphate + Inosine | cytosol | 2.4.2.1, 2.4.2.15 | ehr:EHR_04660 or ehr:EHR_04665 | -
rxn01985_c: Deoxyinosine:orthophosphate ribosyltransferase | HYXN + deoxyribose-1-phosphate -> Deoxyinosine + Phosphate | cytosol | 2.4.2.1, 2.4.2.4 | ehr:EHR_04660 or ehr:EHR_04665 | -
rxn00926_c: Adenine aminohydrolase | H2O + H+ + Adenine <-> NH3 + HYXN | cytosol | 3.5.4.2 | ehr:EHR_06625 | -
rxn32969_c: Hypoxanthine Phosphoribosyltransferase | PRPP + HYXN -> PPi + H+ + IMP | cytosol | 2.4.2.8 | ehr:EHR_05800 | -
rxn27686_c: ADENYLOSUCCINATE-SYNTHASE-RXN | GTP + L-Aspartate + IMP -> Adenylosuccinate + Phosphate + GDP + 2 H+ | cytosol | 6.3.4.4 | ehr:EHR_04815 | -
rxn27708_c: 6-N-(1,2-dicarboxyethyl)AMP AMP-lyase | Adenylosuccinate <-> AMP + Fumarate | cytosol | 4.3.2.2 | ehr:EHR_12950 | -
rxn35698_c: 6-N-(1,2-Dicarboxyethyl)Amp Amp-Lyase | SAICAR <-> Fumarate + AICAR | cytosol | 4.3.2.2 | ehr:EHR_12950 | -
rxn27692_c: 10-Formyltetrahydrofolate:5'-phosphoribosyl-5-amino-4- | AICAR + 10-Formyltetrahydrofolate <-> FAICAR + Tetrahydrofolate | cytosol | 2.1.2.3 | ehr:EHR_12895 | -
rxn32750_c: Phosphoribosylglycinamide Formyltransferase | 10-Formyltetrahydrofolate + GAR <-> H+ + Tetrahydrofolate + N-Formyl-GAR | cytosol | 2.1.2.2 | ehr:EHR_12905 | -
rxn32174_c: Phosphoribosylformylglycinamidine Synthase | H2O + ATP + L-Glutamine + N-Formyl-GAR -> ADP + Phosphate + L-Glutamate + H+ + 5'-Phosphoribosylformylglycinamidine | cytosol | 6.3.5.3 | tnr:Thena_1233 | -
rxn32851_c: Phosphoribosylformylglycinamidine Cyclo-Ligase | 5'-Phosphoribosylformylglycinamidine + ATP <-> AIR + ADP + Phosphate + H+ | cytosol | 6.3.3.1 | bpro:PMF13cell1_05378 or ehr:EHR_12910 | -
rxn05114_c: 5-Amino-1-(5-Phospho-D-Ribosyl)Imidazole:Carbon-Dioxide Ligase (Adp-Forming) | ATP + H2CO3 + AIR -> 5-phosphoribosyl-5-carboxyaminoimidazole + ADP + Phosphate + 2 H+ | cytosol | 6.3.4.18 | edu:LIU_06975 | -
rxn30710_c: IMP 1,2-hydrolase (decyclizing) | FAICAR -> H2O + IMP | cytosol | 2.1.2.3, 3.5.4.10 | ehr:EHR_12895 | -
rxn37586_c: N-Ribosyladenine Ribohydrolase | H2O + Adenosine <-> Adenine + beta-D-Ribofuranose | cytosol | 3.2.2.1, 3.2.2.7 | ehr:EHR_08435 | -
rxn30188_c: Purine Nucleoside Phosphorylase | Phosphate + Adenosine <-> Adenine + Ribose 1-phosphate | cytosol | 2.4.2.1 | ehr:EHR_04660 or ehr:EHR_04665 | -
rxn01859_c: Deoxyadenosine:orthophosphate ribosyltransferase | Adenine + deoxyribose-1-phosphate -> Phosphate + Deoxyadenosine | cytosol | 2.4.2.1 | ehr:EHR_04660 or ehr:EHR_04665 | -
rxn01508_c: ATP:deoxyadenosine 5'-phosphotransferase | ATP + Deoxyadenosine <-> ADP + H+ + dAMP | cytosol | 2.7.1.76 | lkl:DKL58_09350 or ldb:Ldb2196 | -
rxn33474_c: 2'-Deoxyadenosine 5'-monophosphate phosphohydrolase | H2O + dAMP -> Deoxyadenosine + Phosphate | cytosol | 3.1.3.5 | cth:Cthe_2359 or pof:GS400_16015 or pbd:PBOR_07540 | -
rxn15018_c: Amp Phosphoribohydrolase | H2O + AMP <-> alpha-D-Ribose 5-phosphate + Adenine | cytosol | 3.2.2.4 | plq:AA042_00860 | -
rxn38024_c: ADENPRIBOSYLTRAN-RXN | PRPP + Adenine -> PPi + AMP + H+ | cytosol | 2.4.2.7, 2.4.2.8 | emu:EMQU_1271 or syf:Synpcc7942_2454 or ehr:EHR_05800 | -
rxn33382_c: Xanthosine:Orthophosphate Ribosyltransferase | XAN + Ribose 1-phosphate -> Phosphate + Xanthosine | cytosol | 2.4.2.-, 2.4.2.1 | ehr:EHR_04660 or ehr:EHR_04665 | -
rxn32246_c: RXN0-363 | H2O + Xanthosine <-> D-Ribose + XAN | cytosol | 3.2.2.1, 3.2.2.8 | ehr:EHR_08435 | -
rxn33365_c: Xmp:Pyrophosphate Phosphoribosyltransferase | PRPP + XAN -> PPi + H+ + XMP | cytosol | 2.4.2.22, 2.4.2.8 | cdf:CD630_23300 or ehr:EHR_12990 or ehr:EHR_05800 | -
rxn38134_c: GMP synthase | H2O + ATP + L-Glutamine + XMP -> PPi + AMP + L-Glutamate + 3 H+ + GMP | cytosol | 6.3.5.2 | ehr:EHR_04745 or lsz:JCM16776_0247 | -
rxn33762_c: Xanthosine 5'-Phosphate Phosphohydrolase | H2O + XMP -> Xanthosine + Phosphate | cytosol | 3.1.3.5 | pof:GS400_16015 or pbd:PBOR_07540 | -
rxn01522_c: xanthine:NAD+ oxidoreductase | H2O + NAD + XAN <-> Urate + NADH + H+ | cytosol | 1.1.1.204, 1.17.1.4 | - | -
rxn33568_c: GTP diphosphohydrolase (diphosphate-forming) | H2O + GTP -> GMP + PPi + 2 H+ | cytosol | 3.6.1.19, 3.6.1.8 | ntr:B0W44_04475 or gct:GC56T3_0826 | -
rxn05115_c: 5-carboxyamino-1-(5-phospho-D-ribosyl)imidazole carboxymutase | 5'-Phosphoribosyl-4-carboxy-5-aminoimidazole -> 5-phosphoribosyl-5-carboxyaminoimidazole + H+ | cytosol | 5.4.99.18 | ehr:EHR_12965 | -
rxn33573_c: ATP:IDP phosphotransferase | ATP + IDP <-> ADP + ITP | cytosol | 2.7.4.6 | ehr:EHR_01450 | -
rxn32148_c: Inosine 5'-triphosphate pyrophosphohydrolase | ITP + H2O -> IMP + PPi + 2 H+ | cytosol | 3.6.1.-, 3.6.1.19, 3.6.1.8 | ntr:B0W44_04475 or gct:GC56T3_0826 | -
rxn14393_c: ATP:ADP phosphatransferase | -> | several | - | ehr:EHR_01450 | - Closed in the default model.
rxn33024_c: Gdp Phosphotransferase | ATP + GDP <-> ADP + GTP | cytosol | 2.7.4.6 | ehr:EHR_01450 | -
rxn02517_c: Atp:Didp Phosphotransferase | dIDP + ATP <-> dITP + ADP | cytosol | 2.7.4.6 | ehr:EHR_01450 | -
rxn02518_c: 2'-Deoxyinosine-5'-triphosphate pyrophosphohydrolase | dITP + H2O -> dIMP + PPi + 2 H+ | cytosol | 3.6.1.-, 3.6.1.19 | ntr:B0W44_04475 or gct:GC56T3_0826 | -
rxn27685_c: Adenylokinase | ATP + AMP + H+ <-> 2 ADP | cytosol | 2.7.4.3 | ehr:EHR_04455 | -
rxn38233_c: 3.6.4.9-RXN | H2O + ATP -> ADP + Phosphate + H+ | cytosol | 3.6.1.15, 3.6.1.3, 3.6.1.5 | ccl:Clocl_2208 or brd:JL11_10595 or cpas:Clopa_3989 or egv:EGCR1_09505 or ehr:EHR_09085 or csr:Cspa_c51660 or ehr:EHR_09090 or saf:SULAZ_1426 or vao:FA707_04530 or nmk:CHR53_19670 or cmq:B840_02390 or als:DJ013_11865 | -
rxn35429_c: Adenylate Cyclase, Nucleus | ATP -> PPi + H+ + cAMP | cytosol | 4.6.1.1 | arp:NIES39_E02730 or aba:Acid345_2395 or ter:Tery_3412 or lfs:HFV01_24045 | -
rxn35432_c: Adenosine 3',5'-Phosphate 5'-Nucleotidohydrolase, Nucleus | cAMP + H2O -> AMP + H+ | cytosol | 3.1.4.17, 3.1.4.53 | sami:SAMIE_1025460 or ccoh:SAMEA4530647_0482 | -
rxn35443_c: Guanylate Cyclase, Nucleus | GTP -> cGMP + PPi + H+ | cytosol | 4.6.1.1, 4.6.1.2 | arp:NIES39_E02730 or aba:Acid345_2395 or ter:Tery_3412 or lfs:HFV01_24045 | -
rxn28560_c: Adp-Ribose Pyrophosphatase | ADPribose + H2O -> AMP + 2 H+ + ribose-5-phosphate | cytosol | 3.6.1.-, 3.6.1.13, 3.6.1.21 | ehr:EHR_07025 | -
rxn31973_c: 5'-Nucleotidase | H2O + AMP -> Adenosine + Phosphate | cytosol | 3.1.3.5 | pof:GS400_16015 or pbd:PBOR_07540 | -
rxn28100_c: Glutamine Ribosylpyrophosphate 5-Phosphate Amidotransferase | H2O + L-Glutamine + PRPP -> PPi + L-Glutamate + H+ + 5-Phosphoribosylamine | cytosol | 2.4.2.14 | ehr:EHR_12920 | -
rxn27916_c: Phosphoribosylglycinamide Synthetase | 5-Phosphoribosylamine + ATP + Glycine -> ADP + Phosphate + H+ + GAR | cytosol | 6.3.4.13 | ehr:EHR_12890 | -
rxn37546_c: Phosphoribosylaminoimidazole-Succinocarboxamide Synthetase | ATP + L-Aspartate + 5'-Phosphoribosyl-4-carboxy-5-aminoimidazole -> SAICAR + ADP + Phosphate + 2 H+ | cytosol | 6.3.2.6 | ehr:EHR_12940 | -
rxn19339_c: 2',3'-Cyclic GMP 3'-nucleotidohydrolase | 2',3'-Cyclic GMP + H2O <-> Gp + H+ | cytosol | 3.1.4.16 | ehr:EHR_01475 | -
rxn17765_c: 3'-nucleotidase (GMP) | H2O + Gp -> Phosphate + Guanosine | cytosol | 3.1.3.6 | ehr:EHR_01475 | -
rxn19338_c: 2',3'-Cyclic AMP 3'-nucleotidohydrolase | 2',3'-Cyclic AMP + H2O <-> 3'-AMP + H+ | cytosol | 3.1.4.16 | ehr:EHR_01475 | -
rxn17763_c: 3'-Adenosine monophosphate phosphohydrolase | H2O + 3'-AMP -> Phosphate + Adenosine | cytosol | 3.1.3.6 | ehr:EHR_01475 | -
rxn03039_c: 1-(5'-Phosphoribosyl)-5-Amino-4-Imidazolecarboxamide:Pyrophosphate Phosphoribosyltransferase | 5-Amino-4-imidazolecarboxyamide + PRPP -> AICAR + PPi + H+ | cytosol | 2.4.2.7 | emu:EMQU_1271 or syf:Synpcc7942_2454 | -
rxn37674_c: ATP:carbamate phosphotransferase | ADP + 2 H+ + Carbamoylphosphate -> ATP + CO2 + NH3 | cytosol | 2.7.2.2 | carc:NY10_818 or ehr:EHR_10230 | -
rxn35431_c: APS:ATP adenylyltransferase | ATP + APS -> Sulfate + H+ + AppppA | cytosol | 2.7.7.53 | mmal:CKJ54_13250 | -
rxn35438_c: Bis(5'-Nucleosyl)-Tetraphosphatase (Symmetrical) | AppppA + H2O <-> 2 ADP | cytosol | 3.6.1.41 | mmt:Metme_0099 | -
rxn35428_c: ADP:ATP adenylyltransferase | ATP + ADP -> Phosphate + H+ + AppppA | cytosol | 2.7.7.53 | mmal:CKJ54_13250 | -

Genes: ehr:EHR_02380, ehr:EHR_12480, faa:HMPREF0389_01621, ehr:EHR_02385, jpo:G7058_09485, ehr:EHR_02930, ehr:EHR_06735, fer:FNB15_04195, rpe:RPE_1761, gak:X907_0578, ard:AXF14_08525, nmv:NITMOv2_0338, aot:AcetOri_orf00361, pmob:HG718_01310, ntr:B0W44_04475, gct:GC56T3_0826, mla:Mlab_1382, ton:TON_1884, ehr:EHR_04990, sami:SAMIE_1025460, ccoh:SAMEA4530647_0482, bpro:PMF13cell1_05378, ehr:EHR_12910, ehr:EHR_12965, ehr:EHR_01450, ehr:EHR_04455, tav:G4V39_10830, edu:LIU_05950, ccl:Clocl_2208, brd:JL11_10595, cpas:Clopa_3989, egv:EGCR1_09505, ehr:EHR_09085, csr:Cspa_c51660, ehr:EHR_09090, saf:SULAZ_1426, vao:FA707_04530, nmk:CHR53_19670, cmq:B840_02390, als:DJ013_11865, cth:Cthe_2359, pof:GS400_16015, pbd:PBOR_07540, ehr:EHR_12895, arp:NIES39_E02730, aba:Acid345_2395, ter:Tery_3412, lfs:HFV01_24045, ehr:EHR_07025, ehr:EHR_04745, lsz:JCM16776_0247, ehr:EHR_12905, ehr:EHR_12890, ehr:EHR_04660, ehr:EHR_04665, cdf:CD630_23300, ehr:EHR_12990, ehr:EHR_05800, emu:EMQU_1271, syf:Synpcc7942_2454, ehr:EHR_04815, plq:AA042_00860, mmt:Metme_0099, ehr:EHR_12920, ehr:EHR_12940, ehr:EHR_06625, ehr:EHR_01475, ehr:EHR_11785, ehr:EHR_05660, tnr:Thena_1233, lkl:DKL58_09350, ldb:Ldb2196, ehr:EHR_08435, carc:NY10_818, ehr:EHR_10230, edu:LIU_06975, ehr:EHR_12875, ehr:EHR_12950, van:VAA_03144, mmal:CKJ54_13250